One subsystem of SRR9219937.asm1 (Gibbons-Lab/2021_microbiome_course_data), a genome-scale metabolic model of an organism or community that the file does not name: 3 reactions and 2 genes.
The model file names no subsystems; reactions are grouped by the subsystem or pathway that their identifiers have in BiGG, VMH, KEGG or MetaCyc, so a group may be only a fragment of its pathway.

1. Inorganic diphosphatase
   H2O + Diphosphate → 2 Phosphate + H+  (cytosol)
   Genes: k141_106_109

2. Polyphosphate utilization  GDP dependent
   47 GDP + Polyphosphate 50 → 47 GTP + Inorganic triphosphate  (cytosol)
   Genes: k141_23_11

3. Polyphosphate kinase  PolyP synthesis
   47 ATP + Inorganic triphosphate ⇌ 47 ADP + Polyphosphate 50  (cytosol)
   Genes: k141_23_11

Subsystem: Inorganic polyphosphates metabolism